One subsystem of AGORA2 Bacillus cereus BAG1X2 2, a genome-scale metabolic model of Bacillus cereus BAG1X2 2, version 2.01: 16 reactions and 44 genes.

- 2-Hydroxybutyrate + NAD+ ⇌ 2-Oxobutanoate + H+ + NADH in the cytosol. 2-Hydroxybutyrate:NAD+ Oxidoreductase (EC 1.1.1.27), encoded by ICK_RS30240 or WP_001038829.1 or WP_000715340.1 or WP_000715327.1 or WP_016079827.1 or ICK_RS03065 or ICK_RS02420 or ICK_RS18130.
- 2-Oxobutanoate + CoA → Formate + Propanoyl-CoA in the cytosol. 2-Oxobutanoate formate lyase (EC 2.3.1.54), encoded by ICK_RS24880.
- H2O + Oxaloacetate + Propanoyl-CoA → 2-methylcitrate(3-) + CoA + H+ in the cytosol. 2-Methylcitrate Synthase (EC 2.3.3.5), encoded by ICK_RS16020 or ICK_RS21770.
- 2-methylcitrate(3-) → (Z)-but-2-ene-1,2,3-tricarboxylate + H2O in the cytosol. 2-methylcitrate dehydratase (EC 4.2.1.79), encoded by ICK_RS16015 or WP_000598139.1.
- (Z)-but-2-ene-1,2,3-tricarboxylate + H2O ⇌ (2S,3R)-3-hydroxybutane-1,2,3-tricarboxylate in the cytosol. 2-Methylisocitrate Dehydratase (EC 4.2.1.99), encoded by ICK_RS09695.
- (2S,3R)-3-hydroxybutane-1,2,3-tricarboxylate ⇌ Pyruvate + Succinate in the cytosol. methylisocitrate lyase (EC 4.1.3.30), encoded by ICK_RS16010 or WP_016081728.1.
- Malonyl-CoA + Pyruvate ⇌ Acetyl-CoA + Oxaloacetate in the cytosol. Malonyl CoA pyruvate carboxytransferase, encoded by ICK_RS08245 or WP_000018849.1.
- (S)-methylmalonyl-CoA(5-) + Pyruvate ⇌ Oxaloacetate + Propanoyl-CoA in the cytosol. S 2 Methyl 3 oxopropanoyl CoA pyruvate carboxyltransferase, encoded by ICK_RS08245 or WP_000018849.1.
- choloyl-CoA(4-) + Propanoyl-CoA ⇌ 3alpha,7alpha,12alpha-trihydroxy-24-oxo-5beta-cholestan-26-oyl-CoA(4-) + CoA in the cytosol. Propanoyl-CoA:acetyl-CoA C-acyltransferase, encoded by WP_016082012.1.
- phosphate + Propanoyl-CoA → CoA + Propanoyl phosphate in the cytosol. Phosphate acetyltransferase (EC 2.3.1.8), encoded by WP_000067215.1 or ICK_RS00595.
- ADP + Propanoyl phosphate ⇌ ATP + Propionate in the cytosol. Propionate kinase (EC 2.7.2.1), encoded by ICK_RS04325 or WP_016080076.1.
- ATP + CoA + Propionate → ADP + phosphate + Propanoyl-CoA in the cytosol. Acetate Coenzyme A Ligase (ADP-Forming) (EC 6.2.1.13), encoded by ICK_RS04190 and unknown gene.
- Acetoacetate + ATP + CoA → Acetoacetyl-CoA + AMP + Diphosphate in the cytosol. Acetoacetyl Coenzyme A:Acetate Coa-Transferase (EC 6.2.1.16), encoded by (ICK_RS10775 or ICK_RS22890 or ICK_RS09635 or ICK_RS04875 or WP_016082562.1 or ICK_RS22025 or WP_016080833.1 or ICK_RS27720 or ICK_RS28895 or ICK_RS28890 or ICK_RS28380 or WP_016080143.1) and ICK_RS15085.
- ATP + H+ + Isobutyrate, 2-Methylpropanoate ⇌ 2-Methylpropanoyl phosphate + ADP in the cytosol. ATP:branched-chain-fatty-acid 1-phosphotransferase, encoded by WP_016082103.1 or WP_000692456.1.
- Homocitrate ⇌ H2O + cis-Homoaconitate (iAF692) in the cytosol. 2-Hydroxybutane-1,2,4-tricarboxylate hydro-lyase, encoded by WP_016081986.1.
- CoA + 3-oxopropanoate + NADP+ ⇌ H+ + Malonyl-CoA + NADPH in the cytosol. 3-Oxopropanoate:NADP+ oxidoreductase (decarboxylating, CoA-acetylating), encoded by WP_016081670.1 or WP_016080543.1 or ICK_RS08750 or ICK_RS15655.

Genes: ICK_RS30240, WP_001038829.1, WP_000715340.1, WP_000715327.1, WP_016079827.1, ICK_RS03065, ICK_RS02420, ICK_RS18130, ICK_RS10775, ICK_RS22890, ICK_RS09635, ICK_RS04875, WP_016082562.1, ICK_RS22025, WP_016080833.1, ICK_RS27720, ICK_RS28895, ICK_RS28890, ICK_RS28380, WP_016080143.1, ICK_RS15085, ICK_RS04190, WP_016082103.1, WP_000692456.1, ICK_RS08245, WP_000018849.1, ICK_RS16015, WP_000598139.1, WP_016081986.1, ICK_RS16010, WP_016081728.1, ICK_RS16020, ICK_RS21770, ICK_RS09695, WP_016081670.1, WP_016080543.1, ICK_RS08750, ICK_RS15655, ICK_RS24880, ICK_RS04325, WP_016080076.1, WP_016082012.1, WP_000067215.1, ICK_RS00595

Subsystem: Propanoate metabolism